Pseudomonas aeruginosa PA14 (Biobuilder-ai/coculture_Bmeg_Paer): Histidine metabolism
Organism: Pseudomonas aeruginosa UCBPP-PA14
16 reactions and 23 genes.
The model file names no subsystems; reactions are grouped by the subsystem or pathway that their identifiers have in BiGG, VMH, KEGG or MetaCyc, so a group may be only a fragment of its pathway.

1. Allantoate amidinohydrolase  reversible, EC 3.5.3.4
   Allantoate + H2O <=> (-)-Ureidoglycolate + Urea  (cytosol)
   Genes: PA14_44850
   Rhea 11016, 11017; KEGG R02422; MetaNetX MNXR95767

2. ATP phosphoribosyltransferase, EC 2.4.2.17
   ATP + 5-Phospho-alpha-D-ribose 1-diphosphate => Diphosphate + 1-(5-Phosphoribosyl)-ATP  (cytosol)
   Genes: PA14_57800 and PA14_65250
   Rhea 18473, 18474; KEGG R01071; MetaNetX MNXR96132

3. Phosphoribosyl-ATP pyrophosphatase, EC 3.6.1.31
   H2O + 1-(5-Phosphoribosyl)-ATP => H+ + Diphosphate + 1-(5-Phosphoribosyl)-AMP  (cytosol)
   Genes: PA14_66950
   Rhea 22828, 22829; KEGG R04035; MetaNetX MNXR103155

4. Phosphoribosyl-AMP cyclohydrolase, EC 3.5.4.19
   H2O + 1-(5-Phosphoribosyl)-AMP => 1-(5-Phosphoribosyl)-5-[(5-phosphoribosylamino)methylideneamino]imidazole-4-carboxamide  (cytosol)
   Genes: PA14_66940
   Rhea 20049, 20050; KEGG R04037; MetaNetX MNXR103154

5. 1-(5-phosphoribosyl)-5-[(5-phosphoribosylamino)methylideneamino)imidazole-4-carboxamide isomerase, EC 5.3.1.16
   1-(5-Phosphoribosyl)-5-[(5-phosphoribosylamino)methylideneamino]imidazole-4-carboxamide <=> 5-[(5-phospho-1-deoxyribulos-1-ylamino)methylideneamino]-1-(5-phosphoribosyl)imidazole-4-carboxamide  (cytosol)
   Genes: PA14_67890
   Rhea 15469, 15470; KEGG R04640; MetaNetX MNXR103169

6. Imidazole-glycerol-3-phosphate synthase, EC 4.1.3.-, 2.4.2.-
   L-Glutamine + 5-[(5-phospho-1-deoxyribulos-1-ylamino)methylideneamino]-1-(5-phosphoribosyl)imidazole-4-carboxamide => 5-Amino-1-(5-Phospho-D-ribosyl)imidazole-4-carboxamide + D-erythro-1-(Imidazol-4-yl)glycerol 3-phosphate + L-Glutamate + H+  (cytosol)
   Genes: PA14_67880 and PA14_67920
   Rhea 24793, 24794; KEGG R04558; MetaNetX MNXR100811

7. Imidazoleglycerol-phosphate dehydratase, EC 4.2.1.19
   D-erythro-1-(Imidazol-4-yl)glycerol 3-phosphate => H2O + 3-(Imidazol-4-yl)-2-oxopropyl phosphate  (cytosol)
   Genes: PA14_67930
   Rhea 11040, 11041; KEGG R03457; MetaNetX MNXR100813

8. Histidinol-phosphate transaminase, EC 2.6.1.9
   L-Glutamate + 3-(Imidazol-4-yl)-2-oxopropyl phosphate => 2-Oxoglutarate + L-Histidinol phosphate  (cytosol)
   Genes: PA14_23290 or PA14_31820 or PA14_57770
   Rhea 23744, 23745; KEGG R03243; MetaNetX MNXR95852

9. Histidinol-phosphatase, EC 3.1.3.15, 3.1.3.82, 3.1.3.83
   H2O + L-Histidinol phosphate => L-Histidinol + Phosphate  (cytosol)
   Genes: PA14_00070 or PA14_03330 or PA14_04380
   Rhea 14465, 14466; KEGG R03013; MetaNetX MNXR100642

10. Histidinol dehydrogenase, EC 1.1.1.23
   H2O + L-Histidinol + 2 Nicotinamide adenine dinucleotide => 3 H+ + L-Histidine + 2 Nicotinamide adenine dinucleotide - reduced  (cytosol)
   Genes: PA14_57780
   Rhea 20641, 20642; KEGG R01158; MetaNetX MNXR100587

11. Histidase r, EC 4.3.1.3, 1.8.4.-
   L-Histidine => Ammonium + Urocanate  (cytosol)
   Genes: PA14_67260 or PA14_67320
   Rhea 21232, 21233; KEGG R01168; MetaNetX MNXR100639

12. Urocanase, EC 4.2.1.49
   H2O + Urocanate => 4-Imidazolone-5-propanoate  (cytosol)
   Genes: PA14_67350
   Rhea 13101, 13102; KEGG R02914; MetaNetX MNXR105150

13. Imidazolonepropionase, EC 3.5.2.7, 3.5.2.-
   H2O + 4-Imidazolone-5-propanoate => H+ + N-Formimidoyl-L-glutamate  (cytosol)
   Genes: PA14_67250
   Rhea 23660, 23661; KEGG R02288; MetaNetX MNXR100896

14. Formimidoylglutamase, EC 3.5.3.8
   H+ + H2O + N-Formimidoyl-L-glutamate => L-Glutamate + Formamide  (cytosol)
   Genes: PA14_23170
   Rhea 22492, 22493; KEGG R02285; MetaNetX MNXR99593

15. N formimino L glutamate inimohydrolase, EC 3.5.3.13
   N-Formimidoyl-L-glutamate + H2O + H+ => N-Formyl-L-glutamate + Ammonium  (cytosol)
   Genes: PA14_67440

16. N Formyl L glutamate amidohydrolase, EC 3.5.3.8
   N-Formyl-L-glutamate + H2O => Formate + L-Glutamate  (cytosol)
   Genes: PA14_67240

Genes: PA14_44850, PA14_57800, PA14_65250, PA14_23170, PA14_67260, PA14_67320, PA14_57780, PA14_00070, PA14_03330, PA14_04380, PA14_23290, PA14_31820, PA14_57770, PA14_67880, PA14_67920, PA14_67930, PA14_67250, PA14_66940, PA14_66950, PA14_67890, PA14_67350, PA14_67240, PA14_67440